Fatty acid elongation in Alicycliphilus denitrificans (strain JCM 14587 / BC)
Subsystem of Path2Models BMID000000140473, a genome-scale metabolic model of Alicycliphilus denitrificans (strain JCM 14587 / BC). It holds 25 reactions and 64 genes.
The model assigns no subsystems; reactions are grouped by the KEGG pathway of their KEGG reaction, so a group may be only a fragment of its pathway. Arrows are two-way because the pipeline did not curate directions.

1. butanoyl-CoA:acetyl-CoA C-butanoyltransferase, EC 2.3.1.155, 2.3.1.16, 2.3.1.9
   CoA + 3-oxohexanoyl-CoA <-> acetyl-CoA(4-) + butanoyl-CoA  (intracellular)
   Genes: Alide_0140 or Alide_0168 or Alide_1564 or Alide_1599 or Alide_2185 or Alide_2262 or Alide_2635 or Alide_2705 or Alide_2936 or Alide_3281 or Alide_3761 or Alide_3830 or Alide_3913 or Alide_0678

2. Hexanoyl-CoA:acetyl-CoA C-acyltransferase, EC 2.3.1.155, 2.3.1.16, 2.3.1.9
   CoA + 3-oxooctanoyl-CoA <-> acetyl-CoA(4-) + hexanoyl-CoA  (intracellular)
   Genes: Alide_0678

3. Octanoyl-CoA:acetyl-CoA C-acyltransferase, EC 2.3.1.155, 2.3.1.16, 2.3.1.9
   CoA + 3-oxodecanoyl-CoA <-> acetyl-CoA(4-) + octanoyl-CoA(4-)  (intracellular)
   Genes: Alide_0678

4. Decanoyl-CoA:acetyl-CoA C-acyltransferase, EC 2.3.1.155, 2.3.1.16, 2.3.1.9
   CoA + 3-oxolauroyl-CoA <-> acetyl-CoA(4-) + decanoyl-CoA  (intracellular)
   Genes: Alide_0678

5. Lauroyl-CoA:acetyl-CoA C-acyltransferase, EC 2.3.1.155, 2.3.1.16, 2.3.1.9
   CoA + 3-oxotetradecanoyl-CoA <-> acetyl-CoA(4-) + lauroyl-CoA(4-)  (intracellular)
   Genes: Alide_0678

6. myristoyl-CoA:acetylCoA C-myristoyltransferase, EC 2.3.1.155, 2.3.1.16, 2.3.1.9
   CoA + 3-oxopalmitoyl-CoA(4-) <-> acetyl-CoA(4-) + myristoyl-CoA(4-)  (intracellular)
   Genes: Alide_0678

7. trans-Tetradec-2-enoyl-CoA reductase, EC 1.3.1.38, 1.3.1.8
   H(+) + NADPH + trans-tetradec-2-enoyl-CoA <-> myristoyl-CoA(4-) + NADP(+)  (intracellular)
   Genes: Alide_0119 or Alide_0138 or Alide_0162 or Alide_0188 or Alide_0367 or Alide_1776 or Alide_2404 or Alide_2901 or Alide_2930 or Alide_3700

8. hexadecanoyl-CoA:NADP+ trans-2-oxidoreductase, EC 1.3.1.38, 1.3.1.8
   H(+) + (E)-hexadec-2-enoyl-CoA + NADPH <-> NADP(+) + palmitoyl-CoA  (intracellular)
   Genes: Alide_0119 or Alide_0138 or Alide_0162 or Alide_0188 or Alide_0367 or Alide_1776 or Alide_2404 or Alide_2901 or Alide_2930 or Alide_3700

9. trans-Dodec-2-enoyl-CoA reductase, EC 1.3.1.38, 1.3.1.8
   H(+) + NADPH + trans-dodec-2-enoyl-CoA(4-) <-> lauroyl-CoA(4-) + NADP(+)  (intracellular)
   Genes: Alide_0119 or Alide_0138 or Alide_0162 or Alide_0188 or Alide_0367 or Alide_1776 or Alide_2404 or Alide_2901 or Alide_2930 or Alide_3700

10. trans-Dec-2-enoyl-CoA reductase, EC 1.3.1.38, 1.3.1.8
   H(+) + trans-dec-2-enoyl-CoA + NADPH <-> decanoyl-CoA + NADP(+)  (intracellular)
   Genes: Alide_0119 or Alide_0138 or Alide_0162 or Alide_0188 or Alide_0367 or Alide_1776 or Alide_2404 or Alide_2901 or Alide_2930 or Alide_3700

11. trans-Oct-2-enoyl-CoA reductase, EC 1.3.1.38, 1.3.1.8
   H(+) + NADPH + trans-oct-2-enoyl-CoA <-> octanoyl-CoA(4-) + NADP(+)  (intracellular)
   Genes: Alide_0119 or Alide_0138 or Alide_0162 or Alide_0188 or Alide_0367 or Alide_1776 or Alide_2404 or Alide_2901 or Alide_2930 or Alide_3700

12. trans-Hex-2-enoyl-CoA reductase, EC 1.3.1.38, 1.3.1.8
   H(+) + NADPH + trans-hex-2-enoyl-CoA <-> NADP(+) + hexanoyl-CoA  (intracellular)
   Genes: Alide_0119 or Alide_0138 or Alide_0162 or Alide_0188 or Alide_0367 or Alide_1568 or Alide_1776 or Alide_2404 or Alide_2901 or Alide_2930 or Alide_3700

13. Palmitoyl-CoA hydrolase, EC 3.1.2.2, 3.1.2.22
   H2O + palmitoyl-CoA <-> H(+) + palmitate + CoA  (intracellular)
   Genes: Alide_0682 or Alide_2544 or Alide_0546 or Alide_2281 or Alide_4154

14. (S)-hydroxyhexanoyl-CoA:NAD+ oxidoreductase, EC 1.1.1.211, 1.1.1.35
   H(+) + NADH(2-) + 3-oxohexanoyl-CoA <-> (S)-3-hydroxyhexanoyl-CoA + NAD(+)  (intracellular)
   Genes: Alide_0677 or Alide_1563 or Alide_3290 or Alide_3762

15. (S)-Hydroxyhexanoyl-CoA hydro-lyase, EC 4.2.1.-, 4.2.1.17, 4.2.1.74
   H2O + trans-hex-2-enoyl-CoA <-> (S)-3-hydroxyhexanoyl-CoA  (intracellular)
   Genes: Alide_0027 or Alide_2911 or Alide_3652

16. (S)-hydroxyoctanoyl-CoA:NAD+ oxidoreductase, EC 1.1.1.211, 1.1.1.35
   H(+) + NADH(2-) + 3-oxooctanoyl-CoA <-> (S)-3-hydroxyoctanoyl-CoA + NAD(+)  (intracellular)
   Genes: Alide_0677 or Alide_1563 or Alide_3290 or Alide_3762

17. (S)-Hydroxyoctanoyl-CoA hydro-lyase, EC 4.2.1.17, 4.2.1.74
   H2O + trans-oct-2-enoyl-CoA <-> (S)-3-hydroxyoctanoyl-CoA  (intracellular)
   Genes: Alide_0027 or Alide_2911 or Alide_3652

18. (S)-hydroxydecanoyl-CoA:NAD+ oxidoreductase, EC 1.1.1.211, 1.1.1.35
   H(+) + NADH(2-) + 3-oxodecanoyl-CoA <-> (S)-3-hydroxydecanoyl-CoA + NAD(+)  (intracellular)
   Genes: Alide_0677 or Alide_1563 or Alide_3290 or Alide_3762

19. (S)-Hydroxydecanoyl-CoA hydro-lyase, EC 4.2.1.17, 4.2.1.74
   H2O + trans-dec-2-enoyl-CoA <-> (S)-3-hydroxydecanoyl-CoA  (intracellular)
   Genes: Alide_0027 or Alide_2911 or Alide_3652 or MetaCyc_GHGY_6_MONOMER or MetaCyc_GHGY_27_MONOMER or MetaCyc_GHGY_94_MONOMER or MetaCyc_GHGY_166_MONOMER or MetaCyc_GHGY_191_MONOMER or MetaCyc_GHGY_686_MONOMER or MetaCyc_GHGY_1315_MONOMER or MetaCyc_GHGY_1804_MONOMER or MetaCyc_GHGY_1975_MONOMER or MetaCyc_GHGY_2355_MONOMER or MetaCyc_GHGY_2396_MONOMER or MetaCyc_GHGY_2442_MONOMER or MetaCyc_GHGY_2921_MONOMER or MetaCyc_GHGY_2928_MONOMER or MetaCyc_GHGY_2952_MONOMER or MetaCyc_GHGY_2992_MONOMER or MetaCyc_GHGY_3017_MONOMER or MetaCyc_GHGY_3334_MONOMER or MetaCyc_GHGY_3339_MONOMER or MetaCyc_GHGY_3346_MONOMER or MetaCyc_GHGY_3384_MONOMER or MetaCyc_GHGY_3577_MONOMER or MetaCyc_GHGY_3705_MONOMER or MetaCyc_GHGY_3813_MONOMER or MetaCyc_GHGY_3853_MONOMER or MetaCyc_GHGY_3973_MONOMER or MetaCyc_GHGY_4226_MONOMER

20. (S)-3-hydroxydodecanoyl-CoA:NAD+ oxidoreductase, EC 1.1.1.211, 1.1.1.35
   H(+) + NADH(2-) + 3-oxolauroyl-CoA <-> (S)-3-hydroxylauroyl-CoA + NAD(+)  (intracellular)
   Genes: Alide_0677 or Alide_1563 or Alide_3290 or Alide_3762

21. (S)-3-Hydroxydodecanoyl-CoA hydro-lyase, EC 4.2.1.17, 4.2.1.74
   H2O + trans-dodec-2-enoyl-CoA(4-) <-> (S)-3-hydroxylauroyl-CoA  (intracellular)
   Genes: Alide_0027 or Alide_2911 or Alide_3652

22. (S)-3-Hydroxytetradecanoyl-CoA:NAD+ oxidoreductase, EC 1.1.1.211, 1.1.1.35
   H(+) + NADH(2-) + 3-oxotetradecanoyl-CoA <-> (S)-3-hydroxytetradecanoyl-CoA + NAD(+)  (intracellular)
   Genes: Alide_0677 or Alide_1563 or Alide_3290 or Alide_3762

23. (S)-3-Hydroxytetradecanoyl-CoA hydro-lyase, EC 4.2.1.17, 4.2.1.74
   H2O + trans-tetradec-2-enoyl-CoA <-> (S)-3-hydroxytetradecanoyl-CoA  (intracellular)
   Genes: Alide_0027 or Alide_2911 or Alide_3652

24. (S)-3-Hydroxyhexadecanoyl-CoA:NAD+ oxidoreductase, EC 1.1.1.211, 1.1.1.35
   H(+) + NADH(2-) + 3-oxopalmitoyl-CoA(4-) <-> NAD(+) + (S)-3-hydroxypalmitoyl-CoA  (intracellular)
   Genes: Alide_0677 or Alide_1563 or Alide_3290 or Alide_3762

25. (S)-3-Hydroxyhexadecanoyl-CoA hydro-lyase, EC 4.2.1.17, 4.2.1.74
   H2O + (E)-hexadec-2-enoyl-CoA <-> (S)-3-hydroxypalmitoyl-CoA  (intracellular)
   Genes: Alide_0027 or Alide_2911 or Alide_3652